One subsystem of AGORA 1.03 Burkholderia cepacia GG4, a genome-scale metabolic model of Burkholderia cepacia GG4: 74 reactions and 50 genes.

reaction | equation | compartment | EC | gene rule | PMID
2,3-Cyclic UMP 3-nucleotidohydrolase | 2,3-cyclic UMP(1-) + Water => 3-UMP(2-) + proton | cytosol | - | g.23290.CDS.410 or g.23290.CDS.535 | -
2,3-Cyclic CMP 3-nucleotidohydrolase | 2,3-Cyclic CMP + Water => 3-cmp + proton | cytosol | - | g.23290.CDS.410 or g.23290.CDS.535 | -
2,3-Cyclic AMP 3-nucleotidohydrolase | 2,3-Cyclic AMP + Water => 3-AMP(2-) + proton | cytosol | - | g.23290.CDS.535 or g.23290.CDS.410 | -
2,3-Cyclic GMP 3-nucleotidohydrolase | 2,3-Cyclic GMP + Water => 3-GMP + proton | cytosol | - | g.23290.CDS.535 or g.23290.CDS.410 | -
Adenylate Kinase | AMP + ATP <=> 2 ADP | cytosol | 2.7.4.3 | 1009846.3.peg.932 | -
adenylate kinase (Inorganic triphosphate) | AMP + triphosphate(5-) <=> ADP + Diphosphate | cytosol | 2.7.4.3 | g.23290.CDS.290 | -
Adentylate Kinase (GTP) | AMP + GTP <=> ADP + GDP | cytosol | 2.7.4.10, 2.7.4.4 | 1009846.3.peg.932 | -
Adenylate Cyclase | ATP => 3,5-cyclic AMP(1-) + Diphosphate | cytosol | 4.6.1.1 | (g.23290.CDS.286 or g.23290.CDS.5867 or g.23290.CDS.3694) or (g.23290.CDS.5867 or g.23290.CDS.286 or g.23290.CDS.3694) | -
3, 5-Cyclic-Nucleotide Phosphodiesterase | 3,5-cyclic AMP(1-) + Water => AMP + proton | cytosol | 3.1.4.17, 3.1.4.53 | g.23290.CDS.2194 or g.23290.CDS.2354 | -
ADPribose Diphosphatase | ADPribose + Water => AMP + 2 proton + alpha-D-Ribose 5-phosphate | cytosol | 3.6.1.13 | g.23290.CDS.3376 or g.23290.CDS.1951 or g.23290.CDS.1427 | -
Adenylyl-Selenate Kinase | Adenylylselenate + ATP => 3-Phosphoadenylylselenate + ADP + proton | cytosol | 2.7.1.25 | 1009846.3.peg.1295 | -
Adenylosuccinate Synthase | L-aspartate(1-) + GTP + IMP => N6-(1,2-Dicarboxyethyl)-AMP + GDP + 2 proton + hydrogenphosphate | cytosol | 6.3.4.4 | 1009846.3.peg.1700 | -
AMP nucleosidase | AMP + Water => Adenine + alpha-D-Ribose 5-phosphate | cytosol | 3.2.2.4 | g.23290.CDS.5314 | -
Purine-Nucleoside Phosphorylase (Adenosine) | Adenosine + hydrogenphosphate <=> Adenine + alpha-D-Ribose 1-phosphate | cytosol | 2.4.2.1 | g.23290.CDS.6068 or g.23290.CDS.4580 or g.23290.CDS.877 or g.23290.CDS.3870 | -
Purine-Nucleoside Phosphorylase (Xanthosine) | hydrogenphosphate + xanthosine <=> alpha-D-Ribose 1-phosphate + Xanthine | cytosol | 2.4.2.-, 2.4.2.1 | (g.23290.CDS.3870 or g.23290.CDS.4580 or g.23290.CDS.877 or g.23290.CDS.6068) or g.23290.CDS.3062 | -
Ap4A hydrolase | P(1),P(4)-bis(5-adenosyl) tetraphosphate(4-) + Water => 2 ADP + 2 proton | cytosol | 3.6.1.41 | g.23290.CDS.2358 | -
3, 5-Bisphosphate Nucleotidase | Water + adenosine 3,5-bismonophosphate(4-) => AMP + hydrogenphosphate | cytosol | 3.1.3.7, 3.1.3.97 | - | -
Cytidylate Kinase (CMP) | ATP + CMP <=> ADP + CDP | cytosol | 2.7.4.14, 2.7.4.25 | g.23290.CDS.2758 | -
adenylate kinase (CTP) | AMP + CTP <=> ADP + CDP | cytosol | - | 1009846.3.peg.932 | -
Nucleoside-Diphosphate Kinase (ATP:CDP) | ATP + CDP <=> ADP + CTP | cytosol | 2.7.4.6 | g.23290.CDS.1038 | -
dCTP deaminase | CTP + Water + proton => Ammonium + UTP | cytosol | 3.5.4.13 | g.23290.CDS.1072 | -
CTP Synthase (NH3) | ATP + Ammonium + UTP => ADP + CTP + 2 proton + hydrogenphosphate | cytosol | 6.3.4.2 | g.23290.CDS.1727 or g.23290.CDS.5654 | -
Nucleoside-Diphosphate Kinase (ATP:UDP) | ATP + UDP <=> ADP + UTP | cytosol | 2.7.4.6 | 1009846.3.peg.1685 | -
Uridine triphosphate:AMP phosphotransferase | AMP + UTP <=> ADP + UDP | cytosol | - | 1009846.3.peg.932 | -
Ribonucleoside-Diphosphate Reductase (CDP) | CDP + Reduced thioredoxin => dCDP + Water + Oxidized thioredoxin | cytosol | 1.17.4.1 | g.23290.CDS.3874 or (g.23290.CDS.3015 or g.23290.CDS.426) | -
adenylate kinase (dCTP) | AMP + dCTP <=> ADP + dCDP | cytosol | - | 1009846.3.peg.932 | -
Cytidylate Kinase (dCMP) | ATP + dCMP <=> ADP + dCDP | cytosol | 2.7.4.13, 2.7.4.14, 2.7.4.25 | g.23290.CDS.2758 | -
Nucleoside-Diphosphate Kinase (ATP:dCDP) | ATP + dCDP <=> ADP + dCTP | cytosol | 2.7.4.6 | g.23290.CDS.1038 | -
dCTP deaminase | dCTP + Water + proton => dUTP + Ammonium | cytosol | 3.5.4.13 | g.23290.CDS.1072 | -
adenylate kinase (dUTP) | AMP + dUTP <=> ADP + dUDP | cytosol | - | 1009846.3.peg.932 | -
Nucleoside-Diphosphate Kinase (ATP:dUDP) | ATP + dUDP <=> ADP + dUTP | cytosol | 2.7.4.6 | g.23290.CDS.1038 | -
ATP:dUMP Phosphotransferase | ATP + dUMP <=> ADP + dUDP | cytosol | - | g.23290.CDS.1976 | -
Deoxyuridine Phosphorylase | Deoxyuridine + hydrogenphosphate <=> 2-Deoxy-D-ribose 1-phosphate + uracil | cytosol | 2.4.2.1, 2.4.2.2, 2.4.2.3 | g.23290.CDS.877 or g.23290.CDS.4580 or g.23290.CDS.3870 or g.23290.CDS.6068 | -
IMP Dehydrogenase | Water + IMP + Nicotinamide adenine dinucleotide => proton + Nicotinamide adenine dinucleotide - reduced + Xanthosine 5-phosphate | cytosol | 1.1.1.205 | 1009846.3.peg.1516 or 1009846.3.peg.3898 | -
GMP Synthase | ATP + L-glutamine + Water + Xanthosine 5-phosphate => AMP + L-glutamate(1-) + GMP + 2 proton + Diphosphate | cytosol | 6.3.5.2 | 1009846.3.peg.1518 | -
Guanylate Kinase (GMP:ATP) | ATP + GMP <=> ADP + GDP | cytosol | 2.7.4.8 | g.23290.CDS.1976 or g.23290.CDS.1976 | -
guanylate kinase (GMPdATP) | dATP + GMP <=> dADP + GDP | cytosol | 2.7.4.8 | g.23290.CDS.1976 | -
adenylate kinase (dATP) | AMP + dATP <=> ADP + dADP | cytosol | - | 1009846.3.peg.932 | -
Nucleoside-Diphosphate Kinase (ATP:dADP) | ATP + dADP <=> ADP + dATP | cytosol | 2.7.4.6 | g.23290.CDS.1038 | -
ATP:AMP Phosphotransferase Ec:2.7.4.11 | ATP + dAMP(2-) <=> ADP + dADP | cytosol | - | g.23290.CDS.290 | -
5-Nucleotidase (GMP) | GMP + Water => Guanosine + hydrogenphosphate | cytosol | 3.1.3.5 | - | -
Guanosine ribohydrolase | Guanosine + Water => Guanine + D-ribose | cytosol | 3.2.2.1, 3.2.2.8 | g.23290.CDS.3420 | -
Guanosine Aminohydrolase | Guanosine + Water + proton <=> Ammonium + xanthosine | cytosol | 3.5.4.15 | g.23290.CDS.3281 | -
Xanthosine hydrolase | Water + xanthosine => D-ribose + Xanthine | cytosol | 3.2.2.1 | g.23290.CDS.3420 | -
5-Nucleotidase (XMP) | Water + Xanthosine 5-phosphate => hydrogenphosphate + xanthosine | cytosol | 3.1.3.5 | - | -
Inosine hydrolase | Water + Inosine => Hypoxanthine + D-ribose | cytosol | 3.2.2.1, 3.2.2.2, 3.2.2.8 | g.23290.CDS.3420 | -
hypoxanthine dehydrogenase | Water + Hypoxanthine + Nicotinamide adenine dinucleotide => proton + Nicotinamide adenine dinucleotide - reduced + Xanthine | cytosol | 1.17.1.4 | g.23290.CDS.2020 or g.23290.CDS.2137 or g.23290.CDS.2137 | -
Nucleoside-Diphosphate Kinase (ATP:GDP) | ATP + GDP <=> ADP + GTP | cytosol | 2.7.4.6 | g.23290.CDS.1038 | -
5-Nucleotidase (AMP) | AMP + Water => Adenosine + hydrogenphosphate | cytosol | 3.1.3.5 | - | -
Adenosine Kinase | Adenosine + ATP => ADP + AMP + proton | cytosol | 2.7.1.20, 2.7.1.74 | g.23290.CDS.3271 | -
3, 5-Cyclic-Nucleotide Phosphodiesterase | 3,5-cyclic GMP(1-) + Water => GMP + proton | cytosol | 3.1.4.17, 3.1.4.35 | g.23290.CDS.2194 or g.23290.CDS.2354 | -
guanosine-3,5-bis(diphosphate) 3-diphosphatase | Water + Guanosine 3,5-bis(diphosphate) => GDP + Diphosphate | cytosol | 3.1.7.2 | g.23290.CDS.2797 | -
Ribonucleoside-Diphosphate Reductase (ADP) | ADP + Reduced thioredoxin => dADP + Water + Oxidized thioredoxin | cytosol | 1.17.4.1 | g.23290.CDS.3874 or (g.23290.CDS.3015 or g.23290.CDS.426) | -
Ribonucleoside-Diphosphate Reductase (GDP) | GDP + Reduced thioredoxin => dGDP + Water + Oxidized thioredoxin | cytosol | 1.17.4.1 | g.23290.CDS.3874 or (g.23290.CDS.426 or g.23290.CDS.3015) | -
adenylate kinase (dGTP) | AMP + dGTP <=> ADP + dGDP | cytosol | - | 1009846.3.peg.932 | -
Deoxyguanylate Kinase (dGMP:ATP) | ATP + dGMP <=> ADP + dGDP | cytosol | 2.7.4.12, 2.7.4.13, 2.7.4.8 | g.23290.CDS.1976 or g.23290.CDS.1976 | -
Nucleoside-Diphosphate Kinase (ATP:dGDP) | ATP + dGDP <=> ADP + dGTP | cytosol | 2.7.4.6 | g.23290.CDS.1038 | -
Ribonucleoside-Diphosphate Reductase (UDP) | Reduced thioredoxin + UDP => dUDP + Water + Oxidized thioredoxin | cytosol | 1.17.4.1 | g.23290.CDS.3874 or (g.23290.CDS.426 or g.23290.CDS.3015) | -
Sulfate Adenylyltransferase | ATP + proton + sulfate => 5-adenylyl sulfate(2-) + Diphosphate | cytosol | 2.7.7.4 | (g.23290.CDS.1903 or g.23290.CDS.1591) or (g.23290.CDS.1574 or g.23290.CDS.1438) | -
Adenylyl-Sulfate Kinase | 5-adenylyl sulfate(2-) + ATP => ADP + proton + Phosphoadenosine phosphosulfate | cytosol | 2.7.1.25 | 1009846.3.peg.1295 | -
Thymidine Kinase (ATP:Thymidine) | ATP + Thymidine => ADP + dTMP + proton | cytosol | 2.7.1.145, 2.7.1.21 | - | -
DTMP Kinase | ATP + dTMP => ADP + dTDP | cytosol | 2.7.4.12, 2.7.4.13, 2.7.4.9 | g.23290.CDS.1814 | -
adenylate kinase (dTTP) | AMP + dTTP <=> ADP + dTDP | cytosol | - | 1009846.3.peg.932 | -
Nucleoside-Diphosphate Kinase (ATP:dTDP) | ATP + dTDP <=> ADP + dTTP | cytosol | 2.7.4.6 | g.23290.CDS.1038 | -
Nucleoside triphosphate pyrophosphorylase (dttp) | dTTP + Water => dTMP + proton + Diphosphate | cytosol | 3.6.1.19, 3.6.1.9 | - | -
Thymidylate Synthase | dUMP + 5,10-Methylenetetrahydrofolate => 7,8-Dihydrofolate + dTMP | cytosol | 2.1.1.45 | g.23290.CDS.2482 | -
UMP Kinase | ATP + UMP <=> ADP + UDP | cytosol | 2.7.4.14, 2.7.4.22, 2.7.4.4 | 1009846.3.peg.1487 | -
ITPcytidine 5-phosphotransferase | Cytidine + ITP(3-) => CMP + proton + IDP(3-) | cytosol | - | g.23290.CDS.2758 | -
Nucleoside-Diphosphate Kinase (ATP:IDP) | ATP + IDP(3-) <=> ADP + ITP(3-) | cytosol | 2.7.4.6 | g.23290.CDS.1038 | -
Deoxyadenosine Deaminase | 2-deoxyadenosine + Water + proton => Deoxyinosine + Ammonium | cytosol | 3.5.4.4 | g.23290.CDS.3526 or g.23290.CDS.2098 | -
Deoxyadenosine Kinase | ATP + 2-deoxyadenosine => ADP + dAMP(2-) + proton | cytosol | 2.7.1.145, 2.7.1.74, 2.7.1.76 | g.23290.CDS.2322 and g.23290.CDS.2322 | -
5-Nucleotidase (dAMP) | dAMP(2-) + Water => 2-deoxyadenosine + hydrogenphosphate | cytosol | 3.1.3.5, 3.1.3.89 | - | -
5-Nucleotidase (dGMP) | dGMP + Water => Deoxyguanosine + hydrogenphosphate | cytosol | 3.1.3.5, 3.1.3.89 | - | -
ATP:Deoxyguanosine 5-Phosphotransferase | ATP + Deoxyguanosine => ADP + dGMP + proton | cytosol | - | (g.23290.CDS.2322 and g.23290.CDS.2322) or g.23290.CDS.2322 | -

Subsystem: Nucleotide interconversion